# Propanoate metabolism - Taylorella asinigenitalis 14/45
KEGG pathway tat00640
Organism: Taylorella asinigenitalis 14/45 (Prokaryotes > Bacteria > Betaproteobacteria > Taylorella)
Projected from a reference pathway through KEGG orthologs, so not all of it need apply to this organism.
Class: Metabolism > Carbohydrate metabolism

## Reactions
* (Z)-But-2-ene-1,2,3-tricarboxylate <=> (2S,3R)-3-Hydroxybutane-1,2,3-tricarboxylate. (2S,3R)-3-Hydroxybutane-1,2,3-tricarboxylate <=> (Z)-But-2-ene-1,2,3-tricarboxylate + H2O (R04425, EC 4.2.1.99). Catalysed by aconitate hydratase 2 / 2-methylisocitrate dehydratase: acnB (KUM_0364).
* Propanoyl-CoA <=> Propionyladenylate. Propionyladenylate + CoA <=> AMP + Propanoyl-CoA (R00926, EC 6.2.1.1). Catalysed by acetyl-CoA synthetase: KUM_0396.
* Propionyladenylate <=> Propanoate. ATP + Propanoate <=> Diphosphate + Propionyladenylate (R01354, EC 6.2.1.1). Catalysed by acetyl-CoA synthetase: KUM_0396.
* Enzyme N6-(dihydrolipoyl)lysine => Enzyme N6-(lipoyl)lysine. Enzyme N6-(dihydrolipoyl)lysine + NAD+ <=> Enzyme N6-(lipoyl)lysine + NADH + H+ (R07618, EC 1.8.1.4). Catalysed by dihydrolipoyl dehydrogenase: lpdA (KUM_0115), odhL (KUM_0463).
* Acetyl-CoA => Malonyl-CoA. ATP + Acetyl-CoA + HCO3- <=> ADP + Orthophosphate + Malonyl-CoA (R00742, EC 6.4.1.2). Catalysed by acetyl-CoA carboxylase, biotin carboxylase subunit: fabG (KUM_1006); acetyl-CoA carboxylase carboxyl transferase subunit alpha: accA (KUM_0378); acetyl-CoA carboxylase carboxyl transferase subunit beta: accD (KUM_0555); acetyl-CoA carboxylase biotin carboxyl carrier protein: fabE (KUM_1005).
* Succinate <=> Succinyl-CoA. ATP + Succinate + CoA <=> ADP + Orthophosphate + Succinyl-CoA (R00405, EC 6.2.1.5). Catalysed by succinyl-CoA synthetase alpha subunit: sucD (KUM_0810); succinyl-CoA synthetase beta subunit: sucCD (KUM_0811).
